One subsystem of Clostridium difficile 630 (csbl/Jenior_CdifficileGENRE_2021), a genome-scale metabolic model of Clostridioides difficile 630: 3 reactions and 2 genes.
The model file names no subsystems; reactions are grouped by the subsystem or pathway that their identifiers have in BiGG, VMH, KEGG or MetaCyc, so a group may be only a fragment of its pathway.

1. trans-2-Methyl-5-isopropylhexa-2,5-dienal dehydrogenase, EC 1.2.1.-
   H2O + NAD + trans-2-Methyl-5-isopropylhexa-2,5-dienal <-> NADH + 2 H+ + trans-2-Methyl-5-isopropylhexa-2,5-dienoic acid  (cytosol)
   Genes: 272563.8.peg.3377

2. cis-2-Methyl-5-isopropylhexa-2,5-dienal dehydrogenase, EC 1.2.1.-
   H2O + NAD + cis-2-Methyl-5-isopropylhexa-2,5-dienal <-> NADH + 2 H+ + cis-2-Methyl-5-isopropylhexa-2,5-dienoic acid  (cytosol)
   Genes: 272563.8.peg.3377

3. 4-isopropenyl-2-ketocyclohexane-1-carboxyl-CoA hydrolase, EC 3.7.1.-
   H2O + 4-Isopropenyl-2-oxy-cyclohexanecarboxyl-CoA <-> H+ + 3-Isopropenylpimelyl-CoA  (cytosol)
   Genes: 272563.8.peg.3588

Subsystem: Limonene and pinene degradation